Organism: Rattus norvegicus
Category: Metabolic

## Steps
1. NADH + Dihydroxyacetone phosphate + Hydrogen Ion => NAD + Glycerol 3-phosphate; catalysed by Glycerol-3-phosphate dehydrogenase [NAD(+)], cytoplasmic (Gpd1l)
2. Pentadecanoyl-CoA + Glycerol 3-phosphate => Coenzyme A + LPA(15:0/0:0); catalysed by Glycerol-3-phosphate acyltransferase 2, mitochondrial (Gpat2)
3. Transport: LPA(15:0/0:0) [Mitochondrial Outer Membrane] => LPA(15:0/0:0) [Endoplasmic Reticulum Membrane]
4. LPA(15:0/0:0) + cis-Vaccenoyl-CoA => Coenzyme A + PA(15:0/18:1(11Z)); catalysed by 1-acylglycerol-3-phosphate O-acyltransferase 1
5. Water + PA(15:0/18:1(11Z)) => DG(15:0/18:1(11Z)/0:0) + Phosphate; catalysed by Lipin 2
6. DG(15:0/18:1(11Z)/0:0) + Docosanoyl-CoA => Coenzyme A + TG(15:0/18:1(11Z)/22:0); catalysed by Diacylglycerol O-acyltransferase (Dgat1)

## Linked pathways
Glycolysis via Dihydroxyacetone phosphate

## Proteins
Glycerol-3-phosphate dehydrogenase [NAD(+)] (Gpd1l, D3ZAP9); Glycerol-3-phosphate acyltransferase 2, mitochondrial (Gpat2, D3ZI76); 1-acylglycerol-3-phosphate O-acyltransferase 1; Lipin 2; Diacylglycerol O-acyltransferase 1 (Dgat1, Q9ERM3)

## Metabolites
Coenzyme A; DG(15:0/18:1(11Z)/0:0); Dihydroxyacetone phosphate; Docosanoyl-CoA; Glycerol 3-phosphate; Hydrogen Ion; LPA(15:0/0:0); NAD; NADH; PA(15:0/18:1(11Z)); Pentadecanoyl-CoA; Phosphate; TG(15:0/18:1(11Z)/22:0); Water; cis-Vaccenoyl-CoA

## Summary
A triglyceride (TG, triacylglycerol, TAG, or triacylglyceride) is an ester derived from glycerol and three fatty acids. Triglycerides are the main constituents of body fat in humans and other animals, as well as vegetable fat. They are also present in the blood to enable the bidirectional transference of adipose fat and blood glucose from the liver, and are a major component of human skin oils (Wikipedia). De novo biosynthesis of triglycerides is also known as the phosphatidic acid pathway, and it is mainly associated with the liver and adipose tissue. All membrane-localized enzymes are coloured dark green in the image. First, dihydroxyacetone phosphate (or glycerone phosphate) from glycolysis is used by the cytosolic enzyme glycerol-3-phosphate dehydrogenase [NAD(+)] to synthesize sn-glycerol 3-phosphate. Second, the mitochondrial outer membrane enzyme glycerol-3-phosphate acyltransferase esterifies an acyl-group to the sn-1 position of sn-glycerol 3-phosphate to form 1-acyl-sn-glycerol 3-phosphate (lysophosphatidic acid or LPA). The next three steps are localized to the endoplasmic reticulum membrane. The enzyme 1-acyl-sn-glycerol-3-phosphate acyltransferase converts LPA into phosphatidic acid (1,2-diacyl-sn-glycerol 3-phosphate) by esterifying an acyl-group to the sn-2 position of the glycerol backbone. Next, magnesium-dependent phosphatidate phosphatase catalyzes the conversion of phosphatidic acid into diacylglycerol. Last, the enzyme diacylglycerol O-acyltransferase synthesizes triacylglycerol from diacylglycerol and a fatty acyl-CoA.

Pathway: De Novo Triacylglycerol Biosynthesis TG(15:0/18:1(11Z)/22:0) (SMP0088872, PW089891)